One subsystem of Gut microbiome atlas model msp_1293, a genome-scale metabolic model of Clostridiales bacterium UBA643 (metagenomic species pangenome msp_1293): 21 reactions.
The model file names no subsystems; reactions are grouped by the subsystem or pathway that their identifiers have in BiGG, VMH, KEGG or MetaCyc, so a group may be only a fragment of its pathway.

- Acetyl-CoA + L-Serine => CoA + O-Acetyl-L-serine in the cytosol. serine O-acetyltransferase (EC 2.3.1.30), no gene assigned.
- H2S + O-Acetyl-L-serine => Acetate + H+ + L-Cysteine in the cytosol. O3-Acetyl-L-serine acetate-lyase (adding hydrogen sulfide) (EC 2.5.1.47, 2.5.1.65, 4.2.99.8), no gene assigned.
- L-Cysteine + O-Acetyl-L-homoserine <=> Acetate + Cystathionine in the cytosol. O-Acetyl-L-homoserine succinate-lyase (adding cysteine) (EC 2.5.1.49, 4.2.99.9), no gene assigned.
- H2O + L-Cysteine => NH3 + Pyruvate + H2S in the cytosol. L-Cysteine L-homocysteine-lyase (deaminating) (EC 4.1.99.1, 4.4.1.1, 4.4.1.8), no gene assigned.
- H2O + L-Cystine <=> NH3 + Pyruvate + Thiocysteine in the cytosol. L-Cystine Lysteine-lyase (deaminating) (EC 4.4.1.1, 4.4.1.8), no gene assigned.
- H2S + O-Acetyl-L-homoserine => Acetate + H+ + Homocysteine in the cytosol. O-Acetyl-L-homoserine acetate-lyase (adding methanethiol) (EC 2.5.1.49, 4.2.99.8, 4.2.99.10), no gene assigned.
- Adenosine + Homocysteine => H2O + S-Adenosyl-homocysteine in the cytosol. S-Adenosyl-L-homocysteine hydrolase (EC 3.3.1.1), no gene assigned.
- H2O + S-Adenosyl-homocysteine <=> Adenine + S-Ribosylhomocysteine in the cytosol. S-Adenosyl-L-homocysteine homocysteinylribohydrolase (EC 3.2.2.9), no gene assigned.
- S-Adenosyl-L-methionine + Homocysteine => S-Adenosyl-homocysteine + L-Methionine + H+ in the cytosol. S-Adenosyl-L-methionine:L-homocysteine S-methyltransferase (EC 2.1.1.10), no gene assigned.
- H2O + ATP + L-Methionine <=> Phosphate + PPi + S-Adenosyl-L-methionine in the cytosol. ATP:L-methione S-adenosyltransferase (EC 2.5.1.6), no gene assigned.
- L-Glutamate + 4-methylthio 2-oxobutyrate <=> 2-Oxoglutarate + L-Methionine in the cytosol. 2-keto-4-methylthiobutyrate transamination (EC 2.6.1.5, 2.6.1.57), no gene assigned.
- 2-Oxoglutarate + L-Cysteine <=> L-Glutamate + Mercaptopyruvate in the cytosol. L-Cysteine:2-oxoglutarate aminotransferase (EC 2.6.1.3, 2.6.1.1), no gene assigned.
- 2-Oxoglutarate + L-Cysteate <=> L-Glutamate + 3-Sulfopyruvate in the cytosol. L-Cysteate:2-oxoglutarate aminotransferase (EC 2.6.1.1), no gene assigned.
- L-Glutamate + 3-Sulfinopyruvate => 2-Oxoglutarate + 3-Sulfinoalanine in the cytosol. 3-Sulfino-L-alanine:2-oxoglutarate aminotransferase (EC 2.6.1.1), no gene assigned.
- 5-Methyltetrahydrofolate + Homocysteine => L-Methionine + Tetrahydrofolate in the cytosol. 5-Methyltetrahydrofolate:L-homocysteine S-methyltransferase (EC 2.1.1.13, 2.1.1.14), no gene assigned.
- O2 + L-Cysteine => H+ + 3-Sulfinoalanine in the cytosol. L-Cysteine:oxygen oxidoreductase (EC 1.13.11.20), no gene assigned.
- Acetyl-CoA + L-Homoserine => CoA + O-Acetyl-L-homoserine in the cytosol. Acetyl-CoA:L-homoserine O-acetyltransferase (EC 2.3.1.31), no gene assigned.
- H2S2O3 + O-Acetyl-L-homoserine + trdrd => Acetate + Sulfite + Homocysteine + trdox in the cytosol. O-Acetyl-L-homoserine acetate-lyase (adding methanethiol) (EC 2.5.1.49), no gene assigned.
- Succinyl-CoA + L-Homoserine => CoA + O-Succinyl-L-homoserine in the cytosol. Succinyl-CoA:L-homoserine O-succinyltransferase (EC 2.3.1.46), no gene assigned.
- L-Methionine S-oxide + trdrd => H2O + L-Methionine + trdox in the cytosol. L-methionine:oxidized-thioredoxin S-oxidoreductase (EC 1.8.4.13, 1.8.4.14), no gene assigned.
- H2O + L-Cysteate => NH3 + Pyruvate + Sulfite in the cytosol. L-cysteate bisulfite-lyase (deaminating) (EC 4.4.1.25), no gene assigned.

Subsystem: Cysteine and methionine metabolism